Path2Models BMID000000141507: Arachidonic acid metabolism
Organism: Sulfolobus islandicus (strain M.16.4 / Kamchatka #3)
1 reaction and 2 genes.
The model assigns no subsystems; reactions are grouped by the KEGG pathway of their KEGG reaction, so a group may be only a fragment of its pathway. Arrows are two-way because the pipeline did not curate directions.

1. (5-Glutamyl)-peptide:amino-acid 5-glutamyltransferase (MNXR59551_i), EC 2.3.2.2
   H(+) + an L-amino acid + leukotriene C4 <=> 5-L-glutamyl amino acid + leukotriene D4  (intracellular)
   Genes: M164_RS10780 or MetaCyc_GI01_2229_MONOMER